One subsystem of bin23.fa_assembly.RAST.mdl (vicru93/Community-scale-metabolic-modelling-in-AD), a genome-scale metabolic model of an organism or community that the file does not name: 5 reactions and 4 genes.
The model file names no subsystems; reactions are grouped by the subsystem or pathway that their identifiers have in BiGG, VMH, KEGG or MetaCyc, so a group may be only a fragment of its pathway.

reaction | equation | compartment | EC | gene rule | PMID
ribonucleoside-diphosphate reductase (ADP) (glutaredoxin) | ADP + glutaredoxin (reduced) <-> H2O + dADP + glutaredoxin (oxidized) | cytosol | - | bin23.fa_assembly.RAST.CDS.641_mRNA and bin23.fa_assembly.RAST.CDS.641 | -
ribonucleoside-diphosphate reductase (CDP) (glutaredoxin) | CDP + glutaredoxin (reduced) <-> H2O + dCDP + glutaredoxin (oxidized) | cytosol | - | bin23.fa_assembly.RAST.CDS.641_mRNA and bin23.fa_assembly.RAST.CDS.641 | -
ribonucleoside-diphosphate reductase (UDP) (glutaredoxin) | UDP + glutaredoxin (reduced) <-> H2O + dUDP + glutaredoxin (oxidized) | cytosol | - | bin23.fa_assembly.RAST.CDS.641_mRNA and bin23.fa_assembly.RAST.CDS.641 | -
Nucleoside triphosphate pyrophosphorylase (dttp) | H2O + TTP -> PPi + 2 H+ + dTMP | cytosol | 3.6.1.- | bin23.fa_assembly.RAST.CDS.546_mRNA and bin23.fa_assembly.RAST.CDS.546 | -
ATP aminohydrolase | H2O + ATP + H+ -> NH3 + ITP | cytosol | 3.5.4.18 | - | -

Genes: bin23.fa_assembly.RAST.CDS.641_mRNA, bin23.fa_assembly.RAST.CDS.641, bin23.fa_assembly.RAST.CDS.546_mRNA, bin23.fa_assembly.RAST.CDS.546

Subsystem: Nucleotide Salvage Pathway